Glutathione metabolism in Rhizobium etli (strain CIAT 652)
Subsystem of Path2Models BMID000000142010, a genome-scale metabolic model of Rhizobium etli (strain CIAT 652). It holds 19 reactions and 47 genes.
The model assigns no subsystems; reactions are grouped by the KEGG pathway of their KEGG reaction, so a group may be only a fragment of its pathway. Arrows are two-way because the pipeline did not curate directions.

1. D-glucose-6-phosphate:NADP+ 1-oxidoreductase (MNXR2456_i), EC 1.1.1.49
   H(+) + 6-O-phosphono-D-glucono-1,5-lactone + NADPH <=> NADP(+) + beta-D-glucose 6-phosphate(2-)  (intracellular)
   Genes: RHECIAT_CH0000785 or RHECIAT_CH0001273 or MetaCyc_GH4T_785_MONOMER or MetaCyc_GH4T_1272_MONOMER

2. 6-phospho-D-gluconate:NADP+ 2-oxidoreductase (decarboxylating) (MNXR2793_i), EC 1.1.1.-, 1.1.1.44
   CO(2) + D-ribulose 5-phosphate(2-) + NADPH <=> 6-phosphonatooxy-D-gluconate + NADP(+)  (intracellular)
   Genes: RHECIAT_CH0002570 or RHECIAT_CH0003729 or MetaCyc_GH4T_5513_MONOMER or MetaCyc_GH4T_2569_MONOMER or MetaCyc_GH4T_3728_MONOMER

3. 6-phospho-D-gluconate:NADP+ 2-oxidoreductase (MNXR4191_i), EC 1.1.1.43
   H(+) + 6-phospho-2-dehydro-D-gluconate(3-) + NADPH <=> 6-phosphonatooxy-D-gluconate + NADP(+)  (intracellular)

4. Isocitrate:NADP+ oxidoreductase (decarboxylating) (MNXR31729_i), EC 1.1.1.42
   CO(2) + 2-oxoglutarate + NADPH <=> NADP(+) + isocitrate(3-)  (intracellular)
   Genes: RHECIAT_CH0002414

5. glutathione:NADP+ oxidoreductase (MNXR2826_i), EC 1.6.4.2, 1.8.1.7
   H(+) + glutathione disulfide(2-) + NADPH <=> NADP(+) + 2 glutathione  (intracellular)
   Genes: RHECIAT_CH0002467 or MetaCyc_GH4T_2466_MONOMER

6. glutathione:hydrogen-peroxide oxidoreductase (MNXR2828_i), EC 1.11.1.9
   hydrogen peroxide + 2 glutathione <=> glutathione disulfide(2-) + 2 H2O  (intracellular)
   Genes: RHECIAT_CH0001669 or MetaCyc_GH4T_1668_MONOMER

7. glutathione:lipid-hydroperoxide oxidoreductase (MNXR59453_i), EC 1.11.1.12
   lipid + glutathione disulfide(2-) + 2 H2O <=> alkyl hydroperoxide + 2 glutathione  (intracellular)
   Genes: MetaCyc_GH4T_1668_MONOMER

8. gamma-L-glutamyl-L-cysteine:glycine ligase (ADP-forming) (MNXR2832_i), EC 6.3.2.3
   H(+) + glutathione + ADP + phosphate <=> glycine + ATP + L-gamma-glutamyl-L-cysteinate(1-)  (intracellular)
   Genes: RHECIAT_CH0000360 or MetaCyc_GH4T_360_MONOMER

9. L-glutamate:L-cysteine gamma-ligase (ADP-forming) (MNXR32879_i), EC 6.3.2.2
   H(+) + L-gamma-glutamyl-L-cysteinate(1-) + ADP + phosphate <=> ATP + L-cysteine zwitterion + L-glutamate  (intracellular)
   Genes: RHECIAT_CH0000888 or MetaCyc_GH4T_887_MONOMER

10. L-cysteinylglycine dipeptidase (MNXR718_i), EC 3.4.11.1, 3.4.11.2, 3.4.11.23, 3.4.13.-, 3.4.13.18, 3.4.13.3
   H2O + L-cysteinylglycine <=> glycine + L-cysteine zwitterion  (intracellular)
   Genes: RHECIAT_CH0001393 or RHECIAT_CH0000258 or RHECIAT_CH0001524 or MetaCyc_GH4T_1392_MONOMER

11. R04951 (MNXR15854_i), EC 3.4.11.1, 3.4.11.2, 3.4.11.23, 3.4.13.-
   H2O + R-S-Cysteinylglycine <=> S-alkyl-L-cysteine + glycine  (intracellular)
   Genes: RHECIAT_CH0001393 or RHECIAT_CH0000258 or RHECIAT_CH0001524

12. (5-Glutamyl)-peptide:amino-acid 5-glutamyltransferase (MNXR48635_i), EC 2.3.2.2
   H2O + R-S-Glutathione <=> H(+) + R-S-Cysteinylglycine + L-glutamate  (intracellular)
   Genes: RHECIAT_CH0002204 or RHECIAT_CH0003786

13. glutathione gamma-glutamylaminopeptidase (MNXR31648_i), EC 2.3.2.2, 3.4.11.4, 3.4.19.13
   H2O + glutathione <=> L-cysteinylglycine + L-glutamate  (intracellular)
   Genes: RHECIAT_CH0002204 or RHECIAT_CH0003786

14. glutathione:L-amino-acid 5-glutamyltransferase (MNXR54737_i), EC 2.3.2.2
   H(+) + an L-amino acid + glutathione <=> 5-L-glutamyl amino acid + L-cysteinylglycine  (intracellular)
   Genes: RHECIAT_CH0002204 or RHECIAT_CH0003786 or MetaCyc_GH4T_2203_MONOMER or MetaCyc_GH4T_3785_MONOMER

15. (5-L-Glutamyl)-L-amino-acid 5-glutamyltransferase (cyclizing) (MNXR54280_i), EC 2.3.2.4
   H(+) + an L-amino acid + 5-oxo-L-prolinate <=> 5-L-glutamyl amino acid  (intracellular)

16. 5-oxo-L-proline amidohydrolase (ATP-hydrolysing) (MNXR33124_i), EC 3.5.2.9
   2 H2O + ATP + 5-oxo-L-prolinate <=> H(+) + ADP + L-glutamate + phosphate  (intracellular)
   Genes: MetaCyc_GH4T_5035_MONOMER or MetaCyc_GH4T_5233_MONOMER or MetaCyc_GH4T_5234_MONOMER

17. RX:glutathione R-transferase (MNXR51629_i), EC 2.5.1.18
   hexyl group + R-S-Glutathione <=> glutathione + RX  (intracellular)
   Genes: RHECIAT_CH0000318 or RHECIAT_CH0000347 or RHECIAT_CH0000911 or RHECIAT_CH0001098 or RHECIAT_CH0001233 or RHECIAT_CH0001239 or RHECIAT_CH0001288 or RHECIAT_CH0001371 or RHECIAT_CH0001550 or RHECIAT_CH0002416 or RHECIAT_CH0002523 or RHECIAT_CH0004302 or RHECIAT_PA0000164

18. gamma-L-glutamyl-L-cysteinyl-glycine:spermidine ligase (ADP-forming) (MNXR2823_i), EC 6.3.1.8, 6.3.1.9
   H(+) + glutathionylspermidinium(2+) + ADP + phosphate <=> spermidine(3+) + ATP + glutathione  (intracellular)
   Genes: MetaCyc_GH4T_4769_MONOMER

19. L-ornithine carboxy-lyase (putrescine-forming) (MNXR3986_i), EC 4.1.1.17
   H(+) + L-ornithinium(1+) <=> putrescine + CO(2)  (intracellular)
   Genes: RHECIAT_CH0000121 or RHECIAT_CH0003899 or MetaCyc_GH4T_121_MONOMER or MetaCyc_GH4T_3898_MONOMER

Genes: RHECIAT_CH0002570, RHECIAT_CH0003729, MetaCyc_GH4T_5513_MONOMER, MetaCyc_GH4T_2569_MONOMER, MetaCyc_GH4T_3728_MONOMER, RHECIAT_CH0000785, RHECIAT_CH0001273, MetaCyc_GH4T_785_MONOMER, MetaCyc_GH4T_1272_MONOMER, RHECIAT_CH0000121, RHECIAT_CH0003899, MetaCyc_GH4T_121_MONOMER, MetaCyc_GH4T_3898_MONOMER, RHECIAT_CH0001393, RHECIAT_CH0000258, RHECIAT_CH0001524, RHECIAT_CH0002204, RHECIAT_CH0003786, RHECIAT_CH0001669, MetaCyc_GH4T_1668_MONOMER, RHECIAT_CH0002414, RHECIAT_CH0000360, MetaCyc_GH4T_360_MONOMER, RHECIAT_CH0000888, MetaCyc_GH4T_887_MONOMER, MetaCyc_GH4T_1392_MONOMER, MetaCyc_GH4T_2203_MONOMER, MetaCyc_GH4T_3785_MONOMER, RHECIAT_CH0000318, RHECIAT_CH0000347, RHECIAT_CH0000911, RHECIAT_CH0001098, RHECIAT_CH0001233, RHECIAT_CH0001239, RHECIAT_CH0001288, RHECIAT_CH0001371, RHECIAT_CH0001550, RHECIAT_CH0002416, RHECIAT_CH0002523, RHECIAT_CH0004302, RHECIAT_PA0000164, RHECIAT_CH0002467, MetaCyc_GH4T_2466_MONOMER, MetaCyc_GH4T_4769_MONOMER, MetaCyc_GH4T_5035_MONOMER, MetaCyc_GH4T_5233_MONOMER, MetaCyc_GH4T_5234_MONOMER